Skeletal Muscle ['T3(81448)'] (ACabbia/tissueModels-distance): Oxidative Phosphorylation
Organism: an organism or community that the file does not name
8 reactions and 100 genes.
The model file names no subsystems; reactions are grouped by the subsystem or pathway that their identifiers have in BiGG, VMH, KEGG or MetaCyc, so a group may be only a fragment of its pathway.

1. inorganic diphosphatase (PPAm), EC 3.6.1.1
   H2O + diphosphate(3-) => H+ + 2 phosphate  (mitochondrion)
   Genes: HGNC:28883

2. thioredoxin reductase (NADPH) (TRDR), EC 1.6.4.5, 1.8.1.9
   H+ + NADPH(4-) + thioredoxin disulfide => NADP(3-) + thioredoxin  (cytoplasm)
   Genes: HGNC:12437

3. ATP synthase (four protons for one ATP) (ATPS4m), EC 3.6.3.14
   ADP(3-) [mitochondrion] + 4 H+ [mitochondrial intermembrane space] + phosphate [mitochondrion] => ATP(4-) [mitochondrion] + H2O [mitochondrion] + 3 H+ [mitochondrion]
   Genes: (HGNC:13213 and HGNC:14247 and HGNC:18799 and HGNC:8016 and HGNC:823 and HGNC:830 and HGNC:833 and HGNC:837 and HGNC:838 and HGNC:840 and HGNC:842 and HGNC:845 and HGNC:846 and HGNC:847 and HGNC:848 and HGNC:850) or (HGNC:14247 and HGNC:8016 and HGNC:823 and HGNC:830 and HGNC:833 and HGNC:837 and HGNC:838 and HGNC:840 and HGNC:841 and HGNC:845 and HGNC:846 and HGNC:847 and HGNC:848) or (HGNC:14247 and HGNC:8016 and HGNC:823 and HGNC:830 and HGNC:833 and HGNC:837 and HGNC:838 and HGNC:840 and HGNC:842 and HGNC:845 and HGNC:846 and HGNC:847 and HGNC:848) or (HGNC:14247 and HGNC:8016 and HGNC:823 and HGNC:830 and HGNC:833 and HGNC:837 and HGNC:838 and HGNC:840 and HGNC:843 and HGNC:845 and HGNC:846 and HGNC:847 and HGNC:848)

4. Complex II reaction for respiratory chain (FADH2ETC)
   FADH2(2-) + coenzyme Q10 => FAD + ubiquinol-10  (mitochondrion)
   Genes: (HGNC:3481 and HGNC:3482 and HGNC:3483) or (HGNC:3481 and HGNC:3482)

5. ubiquinol-6 cytochrome c reductase, Complex III (CYOR_u10m)
   2 ferricytochrome c [mitochondrion] + 2 H+ [mitochondrion] + ubiquinol-10 [mitochondrion] => 2 ferrocytochrome c [mitochondrion] + 4 H+ [mitochondrial intermembrane space] + coenzyme Q10 [mitochondrion]
   Genes: HGNC:12582 and HGNC:12585 and HGNC:12586 and HGNC:12587 and HGNC:12590 and HGNC:2579 and HGNC:29594 and HGNC:30862 and HGNC:30863 and HGNC:7427

6. cytochrome c oxidase, mitochondrial Complex IV (CYOOm3)
   4 ferrocytochrome c [mitochondrion] + 7.9 H+ [mitochondrion] + dioxygen [mitochondrion] => 4 ferricytochrome c [mitochondrion] + 2 H2O [mitochondrion] + 4 H+ [mitochondrial intermembrane space]
   Genes: HGNC:16232 and HGNC:2265 and HGNC:2267 and HGNC:2269 and HGNC:2277 and HGNC:2279 and HGNC:2280 and HGNC:2285 and HGNC:2287 and HGNC:2288 and HGNC:2289 and HGNC:2291 and HGNC:2292 and HGNC:2294 and HGNC:24380 and HGNC:24381 and HGNC:24382 and HGNC:7419 and HGNC:7421 and HGNC:7422

7. NADH dehydrogenase, mitochondrial (NADH2_u10m)
   5 H+ [mitochondrion] + NADH(2-) [mitochondrion] + coenzyme Q10 [mitochondrion] => 4 H+ [mitochondrial intermembrane space] + NAD(1-) [mitochondrion] + ubiquinol-10 [mitochondrion]
   Genes: (HGNC:17194 and HGNC:20371 and HGNC:20372 and HGNC:23987 and HGNC:30242 and HGNC:7455 and HGNC:7456 and HGNC:7458 and HGNC:7459 and HGNC:7460 and HGNC:7461 and HGNC:7462 and HGNC:7683 and HGNC:7684 and HGNC:7685 and HGNC:7686 and HGNC:7687 and HGNC:7688 and HGNC:7690 and HGNC:7691 and HGNC:7692 and HGNC:7693 and HGNC:7694 and HGNC:7695 and HGNC:7696 and HGNC:7697 and HGNC:7698 and HGNC:7699 and HGNC:7700 and HGNC:7701 and HGNC:7702 and HGNC:7703 and HGNC:7704 and HGNC:7705 and HGNC:7706 and HGNC:7707 and HGNC:7708 and HGNC:7710 and HGNC:7711 and HGNC:7712 and HGNC:7713 and HGNC:7714 and HGNC:7715 and HGNC:7716 and HGNC:7717 and HGNC:7719) or (HGNC:17194 and HGNC:20371 and HGNC:23987 and HGNC:30242 and HGNC:7455 and HGNC:7456 and HGNC:7458 and HGNC:7459 and HGNC:7460 and HGNC:7461 and HGNC:7462 and HGNC:7683 and HGNC:7684 and HGNC:7685 and HGNC:7686 and HGNC:7687 and HGNC:7688 and HGNC:7690 and HGNC:7691 and HGNC:7692 and HGNC:7693 and HGNC:7694 and HGNC:7695 and HGNC:7696 and HGNC:7697 and HGNC:7698 and HGNC:7699 and HGNC:7700 and HGNC:7701 and HGNC:7702 and HGNC:7703 and HGNC:7704 and HGNC:7705 and HGNC:7706 and HGNC:7707 and HGNC:7708 and HGNC:7710 and HGNC:7711 and HGNC:7712 and HGNC:7713 and HGNC:7714 and HGNC:7715 and HGNC:7716 and HGNC:7717 and HGNC:7719)

8. sn-Glycerol-3-phosphate:(acceptor) 2-oxidoreductase Glycerophospholipid metabolism EC:1.1.5.3 (r0205)
   sn-glycerol 3-phosphate(2-) + coenzyme Q10 => glycerone phosphate(2-) + ubiquinol-10  (mitochondrion)
   Genes: HGNC:4456